A KEGG organism pathway
Organism: Ustilaginoidea virens (Eukaryotes > Fungi > Ascomycetes > Sordariomycetes)
Derived from the reference map by orthology, which does not show that the pathway is active here.
Only part of this genome's gene assignments is listed here. (part 6 of 8)

Further reactions:
  2-Methylpropanoyl-CoA <=> 2-Methylprop-2-enoyl-CoA. 2-Methylpropanoyl-CoA + Acceptor <=> 2-Methylprop-2-enoyl-CoA + Reduced acceptor (R02661, EC 1.3.8.5, 1.3.8.7). Catalysed by acyl-CoA dehydrogenase: UV8b_06895; short-chain 2-methylacyl-CoA dehydrogenase: UV8b_04474.
  2-Methylprop-2-enoyl-CoA <=> (S)-3-Hydroxyisobutyryl-CoA. 2-Methylprop-2-enoyl-CoA + H2O <=> (S)-3-Hydroxyisobutyryl-CoA (R04224, EC 4.2.1.17). Catalysed by enoyl-CoA hydratase: UV8b_02862.
  (S)-3-Hydroxyisobutyryl-CoA <=> (S)-3-Hydroxyisobutyrate. (S)-3-Hydroxyisobutyryl-CoA + H2O <=> CoA + (S)-3-Hydroxyisobutyrate (R05064, EC 3.1.2.4). Catalysed by 3-hydroxyisobutyryl-CoA hydrolase: UV8b_06930.
  (S)-3-Hydroxyisobutyrate <=> (S)-Methylmalonate semialdehyde. (S)-3-Hydroxyisobutyrate + NAD+ <=> (S)-Methylmalonate semialdehyde + NADH + H+ (R05066, EC 1.1.1.31). Catalysed by 3-hydroxyisobutyrate/3-hydroxypropionate dehydrogenase: UV8b_04461.
  (S)-Methylmalonate semialdehyde <=> Propanoyl-CoA. (S)-Methylmalonate semialdehyde + CoA + NAD+ <=> Propanoyl-CoA + CO2 + NADH + H+ (R00935, EC 1.2.1.27). Catalysed by malonate-semialdehyde dehydrogenase (acetylating) / methylmalonate-semialdehyde dehydrogenase: UV8b_01933.
  (S)-Methylmalonate semialdehyde <=> Methylmalonate. (S)-Methylmalonate semialdehyde + NAD+ + H2O <=> Methylmalonate + NADH + H+ (R03869, EC 1.2.1.3). Catalysed by aldehyde dehydrogenase (NAD+): UV8b_03255, UV8b_03576, UV8b_06184, UV8b_06649.
  (S)-Methylmalonate semialdehyde <=> L-3-Aminoisobutanoate. L-3-Aminoisobutanoate + 2-Oxoglutarate <=> (S)-Methylmalonate semialdehyde + L-Glutamate (R04188, EC 2.6.1.22). Catalysed by 4-aminobutyrate aminotransferase / (S)-3-amino-2-methylpropionate transaminase: UV8b_06551.
  2-Methylpropanoyl-CoA <=> [Dihydrolipoyllysine-residue (2-methylpropanoyl)transferase] S-(2-methylpropanoyl)dihydrolipoyllysine. 2-Methylpropanoyl-CoA + Enzyme N6-(dihydrolipoyl)lysine <=> CoA + [Dihydrolipoyllysine-residue (2-methylpropanoyl)transferase] S-(2-methylpropanoyl)dihydrolipoyllysine (R02662, EC 2.3.1.168). Catalysed by 2-oxoisovalerate dehydrogenase E2 component (dihydrolipoyl transacylase): UV8b_02627.
  (9Z,12Z,15Z)-Octadecatrienoic acid <=> Phosphatidylcholine. Phosphatidylcholine + H2O <=> 1-Acyl-sn-glycero-3-phosphocholine + (9Z,12Z,15Z)-Octadecatrienoic acid (R07859, EC 3.1.1.4). Catalysed by TAG lipase / steryl ester hydrolase / phospholipase A2 / LPA acyltransferase: UV8b_03235; cytosolic phospholipase A2: UV8b_00932 (66061710).
  Phosphatidylcholine <=> Phosphatidate. Phosphatidylcholine + H2O <=> Phosphatidate + Choline (R01310, EC 3.1.4.4). Catalysed by phospholipase D1/2: UV8b_00924 (66061702), UV8b_04604 (66065382).
  L-Phenylalanine <=> Phenylpyruvate. L-Phenylalanine + H2O + Oxygen <=> Phenylpyruvate + Ammonia + Hydrogen peroxide (R00689, EC 1.4.3.2). Catalysed by L-amino-acid oxidase: UV8b_05824.
  2-Phenylacetamide <=> Phenylacetic acid. 2-Phenylacetamide + H2O <=> Phenylacetic acid + Ammonia (R02540, EC 3.5.1.4). Catalysed by amidase: UV8b_00847 (66061625), UV8b_01984 (66062762), UV8b_05395 (66066172), UV8b_07047 (66067824).
  3-Fumarylpyruvate <=> Fumarate + Pyruvate. 3-Fumarylpyruvate + H2O <=> Fumarate + Pyruvate (R01085, EC 3.7.1.5). Catalysed by acylpyruvate hydrolase: UV8b_02021 (66062799).
  Phenylacetic acid <=> 2-Hydroxyphenylacetate. Phenylacetic acid + [Reduced NADPH---hemoprotein reductase] + Oxygen <=> 2-Hydroxyphenylacetate + [Oxidized NADPH---hemoprotein reductase] + H2O (R05487, EC 1.14.14.54). Catalysed by phenylacetate 2-hydroxylase: UV8b_05914 (66066691).
  L-Phenylalanine <=> 2-Phenylacetamide. L-Phenylalanine + Oxygen <=> 2-Phenylacetamide + CO2 (R00698, EC 1.11.1.21). Catalysed by catalase-peroxidase: UV8b_01469 (66062247).
  L-Phenylalanine <=> Phenethylamine. L-Phenylalanine <=> Phenethylamine + CO2 (R00699, EC 4.1.1.28). Catalysed by aromatic-L-amino-acid/L-tryptophan decarboxylase: UV8b_04917.
  L-Tyrosine + 3,4-Dihydroxy-L-phenylalanine <=> Dopaquinone. 3,4-Dihydroxy-L-phenylalanine + L-Tyrosine + Oxygen <=> Dopaquinone + 3,4-Dihydroxy-L-phenylalanine + H2O (R02078, EC 1.14.18.1). Catalysed by tyrosinase: UV8b_03271, UV8b_05669, UV8b_06024, UV8b_06712.
  Mandelonitrile <=> Prunasin. Prunasin + H2O <=> Mandelonitrile + D-Glucose (R02558, EC 3.2.1.21). Catalysed by beta-glucosidase: UV8b_00809 (66061587); beta-glucosidase: UV8b_03154 (66063932), UV8b_03444 (66064222), UV8b_04646 (66065424), UV8b_04781 (66065559), UV8b_06684 (66067461).
  Prunasin <=> Amygdalin. Prunasin + D-Glucose <=> Amygdalin + H2O (R02985, EC 3.2.1.21). Catalysed by beta-glucosidase: UV8b_00809; beta-glucosidase: UV8b_03154, UV8b_03444, UV8b_04646, UV8b_04781, UV8b_06684.
  Quercetin <=> Isoquercitrin. Isoquercitrin + H2O <=> Quercetin + beta-D-Glucose (R13065, EC 3.2.1.21). Catalysed by beta-glucosidase: UV8b_03154, UV8b_03444, UV8b_04646, UV8b_04781, UV8b_06684.
  4-Coumaryl alcohol <=> p-Hydroxyphenyl lignin (R04007, EC 1.11.1.21). Catalysed by catalase-peroxidase: UV8b_01469.
  Coniferyl alcohol <=> Guaiacyl lignin (R02596, EC 1.11.1.21). Catalysed by catalase-peroxidase: UV8b_01469.
  Sinapyl alcohol <=> Syringyl lignin (R03919, EC 1.11.1.21). Catalysed by catalase-peroxidase: UV8b_01469.
  D-Ribulose 5-phosphate <=> D-Ribulose. ATP + D-Ribulose <=> ADP + D-Ribulose 5-phosphate (R01526, EC 2.7.1.47). Catalysed by D-ribulokinase: UV8b_01285 (66062063).
  Guanosine 3'-diphosphate 5'-triphosphate <=> Guanosine 3',5'-bis(diphosphate). Guanosine 3'-diphosphate 5'-triphosphate + H2O <=> Guanosine 3',5'-bis(diphosphate) + Orthophosphate (R03409, EC 3.6.1.11). Catalysed by exopolyphosphatase: UV8b_00998 (66061776).
  GDP <=> GTP. GTP + Pyruvate <=> GDP + Phosphoenolpyruvate (R00430, EC 2.7.1.40). Catalysed by pyruvate kinase: UV8b_03224.
  GTP <=> 3',5'-Cyclic GMP. GTP <=> 3',5'-Cyclic GMP + Diphosphate (R00434, EC 4.6.1.1). Catalysed by adenylate cyclase: UV8b_02467 (66063245).
  1,7-Dimethylxanthine <=> 1,7-Dimethyluric acid. 1,7-Dimethylxanthine + Oxygen + H2O <=> 1,7-Dimethyluric acid + Hydrogen peroxide (R07977, EC 1.17.3.2). Catalysed by xanthine dehydrogenase/oxidase: UV8b_06127.
  dGTP <=> dGMP. dGTP + H2O <=> dGMP + Diphosphate (R01855, EC 3.6.1.-). Catalysed by XTP/dITP diphosphohydrolase: UV8b_03208 (66063986).
  Deoxyguanosine <=> dGMP. dGMP + H2O <=> Deoxyguanosine + Orthophosphate (R01968, EC 3.1.3.89). Catalysed by 5'-deoxynucleotidase: UV8b_05001 (66065779).
  Dihydrofolate <=> Folate. Dihydrofolate + NAD+ <=> Folate + NADH + H+ (R02235, EC 1.5.1.3). Catalysed by dihydrofolate reductase: UV8b_02905.
  Folate <=> Tetrahydrofolate. Tetrahydrofolate + 2 NAD+ <=> Folate + 2 NADH + 2 H+ (R00937, EC 1.5.1.3). Catalysed by dihydrofolate reductase: UV8b_02905.
  Tetrahydrofolate <=> 10-Formyltetrahydrofolate. 10-Formyltetrahydrofolate + H2O <=> Formate + Tetrahydrofolate (R00944, EC 3.5.1.10). Catalysed by formyltetrahydrofolate deformylase: UV8b_07079 (66067856).
  5,10-Methylenetetrahydrofolate <=> 5-Methyltetrahydrofolate. 5-Methyltetrahydrofolate + NADP+ <=> 5,10-Methylenetetrahydrofolate + NADPH + H+ (R01224, EC 1.5.1.53). Catalysed by methylenetetrahydrofolate reductase (NADPH): UV8b_03112 (66063890), UV8b_04941 (66065719).
  Folinic acid <=> 5,10-Methenyltetrahydrofolate. ATP + Folinic acid + H+ <=> ADP + Orthophosphate + 5,10-Methenyltetrahydrofolate (R02301, EC 6.3.3.2). Catalysed by 5-formyltetrahydrofolate cyclo-ligase: UV8b_01074 (66061852).
  Tetrahydrofolate <=> 10-Formyltetrahydrofolate. L-Methionyl-tRNA + 10-Formyltetrahydrofolate <=> Tetrahydrofolate + N-Formylmethionyl-tRNA (R03940, EC 2.1.2.9). Catalysed by methionyl-tRNA formyltransferase: UV8b_00296 (66061074).
  Tetrahydrofolate <=> 5,10-Methenyltetrahydrofolate. 5'-Phosphoribosylglycinamide + 5,10-Methenyltetrahydrofolate + H2O <=> 5'-Phosphoribosyl-N-formylglycinamide + Tetrahydrofolate (R04326, EC 2.1.2.2). Catalysed by phosphoribosylglycinamide formyltransferase: UV8b_01753.
  Folate <=> Tetrahydrofolate. Tetrahydrofolate + 2 NADP+ <=> Folate + 2 NADPH + 2 H+ (R00940, EC 1.5.1.3). Catalysed by dihydrofolate reductase: UV8b_02905.
  Dihydrofolate <=> Folate. Dihydrofolate + NADP+ <=> Folate + NADPH + H+ (R02236, EC 1.5.1.3). Catalysed by dihydrofolate reductase: UV8b_02905.
  L-Methionine <=> 4-Methylthio-2-oxobutanoic acid. L-Methionine + H2O + Oxygen <=> 4-Methylthio-2-oxobutanoic acid + Ammonia + Hydrogen peroxide (R00648, EC 1.4.3.2). Catalysed by L-amino-acid oxidase: UV8b_05824.
  Thiosulfate <=> Sulfite. Thiosulfate + Cyanide ion <=> Sulfite + Thiocyanate (R01931, EC 2.8.1.1). Catalysed by thiosulfate/3-mercaptopyruvate sulfurtransferase: UV8b_05471.
  AMP <=> Adenosine. ATP + Adenosine <=> ADP + AMP (R00185, EC 2.7.1.20). Catalysed by adenosine kinase: UV8b_03759 (66064537).
  AMP <=> Adenine. AMP + Diphosphate <=> Adenine + 5-Phospho-alpha-D-ribose 1-diphosphate (R00190, EC 2.4.2.7). Catalysed by adenine phosphoribosyltransferase: UV8b_04196 (66064974).
  ATP <=> 3',5'-Cyclic AMP. ATP <=> 3',5'-Cyclic AMP + Diphosphate (R00089, EC 4.6.1.1). Catalysed by adenylate cyclase: UV8b_02467.
  dATP <=> dADP. dATP + Pyruvate <=> dADP + Phosphoenolpyruvate (R01138, EC 2.7.1.40). Catalysed by pyruvate kinase: UV8b_03224.
  dADP <=> dAMP. ATP + dAMP <=> ADP + dADP (R01547, EC 2.7.4.3). Catalysed by adenylate kinase: UV8b_03207.
  dAMP <=> Deoxyadenosine. dAMP + H2O <=> Deoxyadenosine + Orthophosphate (R02088, EC 3.1.3.89). Catalysed by 5'-deoxynucleotidase: UV8b_05001.
  Sulfite <=> Sulfate. Sulfite + Oxygen + H2O <=> Sulfate + Hydrogen peroxide (R00533, EC 1.8.3.1). Catalysed by sulfite oxidase: UV8b_03248 (66064026).
  Hydrogen sulfide <=> S-Sulfanylglutathione. Hydrogen sulfide + Glutathione + Quinone <=> S-Sulfanylglutathione + Hydroquinone (R11929, EC 1.8.5.8). Catalysed by eukaryotic sulfide quinone oxidoreductase: UV8b_04670 (66065448).
  1-(5'-Phosphoribosyl)-5-amino-4-imidazolecarboxamide <=> 5-Amino-4-imidazolecarboxyamide. 1-(5'-Phosphoribosyl)-5-amino-4-imidazolecarboxamide + Diphosphate <=> 5-Amino-4-imidazolecarboxyamide + 5-Phospho-alpha-D-ribose 1-diphosphate (R04378, EC 2.4.2.7). Catalysed by adenine phosphoribosyltransferase: UV8b_04196.
  Dimethylallyl diphosphate <=> tRNA containing 6-isopentenyladenosine. Dimethylallyl diphosphate + tRNA adenine <=> Diphosphate + tRNA containing 6-isopentenyladenosine (R01122, EC 2.5.1.75). Catalysed by tRNA dimethylallyltransferase: UV8b_04274 (66065052).
  3-Methyl-2-oxobutanoic acid <=> [Dihydrolipoyllysine-residue (2-methylpropanoyl)transferase] S-(2-methylpropanoyl)dihydrolipoyllysine. 3-Methyl-2-oxobutanoic acid + Enzyme N6-(lipoyl)lysine <=> [Dihydrolipoyllysine-residue (2-methylpropanoyl)transferase] S-(2-methylpropanoyl)dihydrolipoyllysine + CO2 (R01701, EC 1.2.4.4). Catalysed by 2-oxoisovalerate dehydrogenase E1 component subunit alpha: UV8b_00660; 2-oxoisovalerate dehydrogenase E1 component subunit beta: UV8b_05360.
  2-Oxobutanoate <=> 2-(alpha-Hydroxypropyl)thiamine diphosphate. 2-Oxobutanoate + Thiamin diphosphate <=> 2-(alpha-Hydroxypropyl)thiamine diphosphate + CO2 (R10996, EC 1.2.4.4). Catalysed by 2-oxoisovalerate dehydrogenase E1 component subunit alpha: UV8b_00660; 2-oxoisovalerate dehydrogenase E1 component subunit beta: UV8b_05360.
  2-(alpha-Hydroxypropyl)thiamine diphosphate <=> Enzyme N6-(S-propyldihydrolipoyl)lysine. 2-(alpha-Hydroxypropyl)thiamine diphosphate + Enzyme N6-(lipoyl)lysine <=> Enzyme N6-(S-propyldihydrolipoyl)lysine + Thiamin diphosphate (R10997, EC 1.2.4.4). Catalysed by 2-oxoisovalerate dehydrogenase E1 component subunit alpha: UV8b_00660; 2-oxoisovalerate dehydrogenase E1 component subunit beta: UV8b_05360.
  (S)-3-Methyl-2-oxopentanoic acid <=> [Dihydrolipoyllysine-residue (2-methylpropanoyl)transferase] S-(2-methylbutanoyl)dihydrolipoyllysine. (S)-3-Methyl-2-oxopentanoic acid + Enzyme N6-(lipoyl)lysine <=> [Dihydrolipoyllysine-residue (2-methylpropanoyl)transferase] S-(2-methylbutanoyl)dihydrolipoyllysine + CO2 (R04225, EC 1.2.4.4). Catalysed by 2-oxoisovalerate dehydrogenase E1 component subunit alpha: UV8b_00660; 2-oxoisovalerate dehydrogenase E1 component subunit beta: UV8b_05360.
  (S)-2-Methylbutanoyl-CoA <=> [Dihydrolipoyllysine-residue (2-methylpropanoyl)transferase] S-(2-methylbutanoyl)dihydrolipoyllysine. (S)-2-Methylbutanoyl-CoA + Enzyme N6-(dihydrolipoyl)lysine <=> CoA + [Dihydrolipoyllysine-residue (2-methylpropanoyl)transferase] S-(2-methylbutanoyl)dihydrolipoyllysine (R03174, EC 2.3.1.168). Catalysed by 2-oxoisovalerate dehydrogenase E2 component (dihydrolipoyl transacylase): UV8b_02627.
  D-Fructose <=> D-Fructose 6-phosphate. ATP + D-Fructose <=> ADP + D-Fructose 6-phosphate (R00760, EC 2.7.1.1). Catalysed by hexokinase: UV8b_01923, UV8b_02335, UV8b_05345.
  D-Fructose <=> D-Fructose 1-phosphate. ATP + D-Fructose <=> ADP + D-Fructose 1-phosphate (R00866, EC 2.7.1.3). Catalysed by ketohexokinase: UV8b_03085 (66063863).
  D-Fructose 1-phosphate <=> Glycerone phosphate. D-Fructose 1-phosphate <=> Glycerone phosphate + D-Glyceraldehyde (R02568, EC 4.1.2.13). Catalysed by fructose-bisphosphate aldolase, class II: UV8b_00154.
  alpha-D-Glucose <=> beta-D-Glucose (R01602, EC 5.1.3.3). Catalysed by aldose 1-epimerase: UV8b_05333, UV8b_07405.
  beta-D-Glucose <=> beta-D-Glucose 6-phosphate. ATP + beta-D-Glucose <=> ADP + beta-D-Glucose 6-phosphate (R01600, EC 2.7.1.1). Catalysed by hexokinase: UV8b_01923, UV8b_02335, UV8b_05345.
  alpha-D-Glucose <=> Dextrin. Dextrin + H2O <=> D-Glucose + Dextrin (R01791, EC 3.2.1.10, 3.2.1.3). Catalysed by glucoamylase: UV8b_04918 (66065696); oligo-1,6-glucosidase: UV8b_05883 (66066660).
  CTP <=> CMP. CTP + H2O <=> CMP + Diphosphate (R00515, EC 3.6.1.-). Catalysed by nucleoside triphosphate pyrophosphatase: UV8b_01565 (66062343).
  Cytidine <=> Uridine. Cytidine + H2O <=> Uridine + Ammonia (R01878, EC 3.5.4.5). Catalysed by cytidine deaminase: UV8b_02088 (66062866).
  Uridine <=> Uracil. Uridine + H2O <=> Uracil + D-Ribose (R01080, EC 3.2.2.3). Catalysed by uridine nucleosidase: UV8b_02606 (66063384).
  Malonate <=> Malonyl-CoA. ATP + Malonate + CoA <=> AMP + Diphosphate + Malonyl-CoA (R12300, EC 6.2.1.76, 6.2.1.-). Catalysed by malonyl-CoA/methylmalonyl-CoA synthetase: UV8b_01145, UV8b_01604.
  Uracil <=> Pseudouridine 5'-phosphate. Uracil + D-Ribose 5-phosphate <=> Pseudouridine 5'-phosphate + H2O (R01055, EC 4.2.1.70). Catalysed by pseudouridylate synthase / pseudouridine kinase: UV8b_01937 (66062715).
  CMP <=> Cytidine. ATP + Cytidine <=> ADP + CMP (R00513, EC 2.7.1.48). Catalysed by uridine kinase: UV8b_00178 (66060956).
  CMP <=> Cytidine. UTP + Cytidine <=> UDP + CMP (R00516). Catalysed by uridine kinase: UV8b_00178.
  CMP <=> Cytidine. GTP + Cytidine <=> GDP + CMP (R00517, EC 2.7.1.48). Catalysed by uridine kinase: UV8b_00178.
  CMP <=> Cytidine. dATP + Cytidine <=> dADP + CMP (R01548). Catalysed by uridine kinase: UV8b_00178.
  CMP <=> Cytidine. dGTP + Cytidine <=> dGDP + CMP (R02091). Catalysed by uridine kinase: UV8b_00178.
  CMP <=> Cytidine. dCTP + Cytidine <=> dCDP + CMP (R02371). Catalysed by uridine kinase: UV8b_00178.
  CMP <=> Cytidine. dUTP + Cytidine <=> dUDP + CMP (R02372). Catalysed by uridine kinase: UV8b_00178.
  CDP <=> CMP. ATP + CMP <=> ADP + CDP (R00512, EC 2.7.4.14). Catalysed by UMP-CMP kinase: UV8b_03986.
  dUDP <=> dUMP. ATP + dUMP <=> ADP + dUDP (R02098, EC 2.7.4.9). Catalysed by dTMP kinase: UV8b_07081.
  dUMP <=> dCMP. dCMP + H2O <=> dUMP + Ammonia (R01663, EC 3.5.4.12). Catalysed by dCMP deaminase: UV8b_00128 (66060906).
  D-Proline <=> 1-Pyrroline-2-carboxylate. D-Proline + Oxygen <=> 1-Pyrroline-2-carboxylate + Hydrogen peroxide (R02894, EC 1.4.3.3). Catalysed by D-amino-acid oxidase: UV8b_04468.
  Cadaverine <=> 5-Aminopentanal. Cadaverine + H2O + Oxygen <=> 5-Aminopentanal + Ammonia + Hydrogen peroxide (R06740, EC 1.4.3.21). Catalysed by primary-amine oxidase: UV8b_01895 (66062673), UV8b_03324 (66064102).
  (S)-2,3,4,5-Tetrahydropyridine-2-carboxylate <=> L-Pipecolate. L-Pipecolate + Oxygen <=> (S)-2,3,4,5-Tetrahydropyridine-2-carboxylate + Hydrogen peroxide (R02204, EC 1.5.3.7). Catalysed by sarcosine oxidase / L-pipecolate oxidase: UV8b_00490, UV8b_04608.
  D-Serine <=> Pyruvate. D-Serine <=> Pyruvate + Ammonia (R00221, EC 4.3.1.18). Catalysed by D-serine ammonia-lyase: UV8b_00867 (66061645).
  L-Serine <=> Dehydroalanine. L-Serine <=> Dehydroalanine + H2O (R00590, EC 4.3.1.17). Catalysed by L-serine/L-threonine ammonia-lyase: UV8b_03069, UV8b_05893.
  L-Serine <=> L-Cysteine. L-Serine + Hydrogen sulfide <=> L-Cysteine + H2O (R00891, EC 4.2.1.22). Catalysed by cystathionine beta-synthase: UV8b_03333.
  L-Serine <=> 5,10-Methylenetetrahydromethanopterin. L-Serine + 5,6,7,8-Tetrahydromethanopterin <=> 5,10-Methylenetetrahydromethanopterin + Glycine + H2O (R09099, EC 2.1.2.1). Catalysed by glycine hydroxymethyltransferase: UV8b_04693, UV8b_05432.
  UDP-N-acetyl-alpha-D-glucosamine <=> Chitin. UDP-N-acetyl-alpha-D-glucosamine + Chitin <=> UDP + Chitin (R02335, EC 2.4.1.16). Catalysed by chitin synthase: UV8b_00189 (66060967), UV8b_00939 (66061717), UV8b_00940 (66061718), UV8b_00954 (66061732), UV8b_02978 (66063756), UV8b_03328 (66064106), UV8b_07523 (66068300), UV8b_07533 (66068310).
  Chitin <=> N-Acetyl-D-glucosamine. Chitin + H2O <=> N-Acetyl-D-glucosamine + Chitin (R01206, EC 3.2.1.14, 3.2.1.231). Catalysed by chitinase: UV8b_00465 (66061243), UV8b_01489 (66062267), UV8b_01779 (66062557), UV8b_02233 (66063011), UV8b_05212 (66065990); exo-chitodextrinase (reducing end): UV8b_03240 (66064018).
  Chitin <=> Chitobiose. Chitin + H2O <=> Chitobiose + Chitin (R02334, EC 3.2.1.14). Catalysed by chitinase: UV8b_00465, UV8b_01489, UV8b_01779, UV8b_02233, UV8b_05212.
  Chitobiose <=> N-Acetyl-D-glucosamine. Chitobiose + H2O <=> 2 N-Acetyl-D-glucosamine (R00022, EC 3.2.1.52). Catalysed by beta-N-acetylhexosaminidase: UV8b_05349 (66066126); hexosaminidase: UV8b_01484.
  Uroporphyrinogen I <=> Coproporphyrinogen I. Uroporphyrinogen I <=> Coproporphyrinogen I + 4 CO2 (R04972, EC 4.1.1.37). Catalysed by uroporphyrinogen decarboxylase: UV8b_04874.
  Heme <=> Cytochrome c. Cytochrome c <=> Apocytochrome c + Heme (R02480, EC 4.4.1.17). Catalysed by cytochrome c heme-lyase: UV8b_04629 (66065407), UV8b_07979 (66068756).
  Heme <=> Heme O. Heme + H2O + trans,trans-Farnesyl diphosphate <=> Heme O + Diphosphate (R07411, EC 2.5.1.141). Catalysed by heme o synthase: UV8b_03299 (66064077).
  Hydroxyproline <=> L-1-Pyrroline-3-hydroxy-5-carboxylate. Hydroxyproline + NAD+ <=> L-1-Pyrroline-3-hydroxy-5-carboxylate + NADH + H+ (R03291, EC 1.5.1.2). Catalysed by pyrroline-5-carboxylate reductase: UV8b_02871.
  Hydroxyproline <=> L-1-Pyrroline-3-hydroxy-5-carboxylate. Hydroxyproline + NADP+ <=> L-1-Pyrroline-3-hydroxy-5-carboxylate + NADPH + H+ (R03293, EC 1.5.1.2). Catalysed by pyrroline-5-carboxylate reductase: UV8b_02871.
  alpha-D-Ribose 1-phosphate <=> D-Ribose 5-phosphate (R01057, EC 5.4.2.2). Catalysed by phosphoglucomutase: UV8b_02069.
  UMP <=> UTP. UTP + H2O <=> UMP + Diphosphate (R00662, EC 3.6.1.-). Catalysed by nucleoside triphosphate pyrophosphatase: UV8b_01565.
  UMP <=> Uracil. UMP + Diphosphate <=> Uracil + 5-Phospho-alpha-D-ribose 1-diphosphate (R00966, EC 2.4.2.9). Catalysed by uracil phosphoribosyltransferase: UV8b_03734 (66064512), UV8b_07778 (66068555).
  UMP <=> Uridine. UTP + Uridine <=> UDP + UMP (R00967). Catalysed by uridine kinase: UV8b_00178.
  UMP <=> Uridine. GTP + Uridine <=> GDP + UMP (R00968, EC 2.7.1.48). Catalysed by uridine kinase: UV8b_00178.
  UMP <=> Uridine. ITP + Uridine <=> IDP + UMP (R00970). Catalysed by uridine kinase: UV8b_00178.
  UMP <=> Uridine. dGTP + Uridine <=> dGDP + UMP (R01880). Catalysed by uridine kinase: UV8b_00178.
  UMP <=> Uridine. dTTP + Uridine <=> dTDP + UMP (R02097). Catalysed by uridine kinase: UV8b_00178.
  UMP <=> Uridine. dCTP + Uridine <=> dCDP + UMP (R02327). Catalysed by uridine kinase: UV8b_00178.
  UMP <=> Uridine. dUTP + Uridine <=> dUDP + UMP (R02332). Catalysed by uridine kinase: UV8b_00178.
  Riboflavin <=> FMN. FMN + H2O <=> Riboflavin + Orthophosphate (R00548, EC 3.1.3.2). Catalysed by acid phosphatase: UV8b_05645, UV8b_06424.
  1-Phosphatidyl-D-myo-inositol <=> Inositol 1-phosphate. 1-Phosphatidyl-D-myo-inositol + H2O <=> Inositol 1-phosphate + 1,2-Diacyl-sn-glycerol (R03332, EC 3.1.4.11, 3.1.4.3, 4.6.1.13). Catalysed by phospholipase C: UV8b_03310 (66064088); 1-phosphatidylinositol phosphodiesterase: UV8b_02100 (66062878), UV8b_05015 (66065793); phosphatidylinositol phospholipase C, delta: UV8b_02120, UV8b_02326, UV8b_06671.
  Inositol 1-phosphate <=> myo-Inositol. Inositol 1-phosphate + H2O <=> myo-Inositol + Orthophosphate (R01185, EC 3.1.3.25). Catalysed by myo-inositol-1(or 4)-monophosphatase: UV8b_00934.
  myo-Inositol + CDP-diacylglycerol <=> 1-Phosphatidyl-D-myo-inositol. CDP-diacylglycerol + myo-Inositol <=> CMP + 1-Phosphatidyl-D-myo-inositol (R01802, EC 2.7.8.11). Catalysed by CDP-diacylglycerol--inositol 3-phosphatidyltransferase: UV8b_08160 (66068937).
  1-Phosphatidyl-D-myo-inositol <=> 1-Phosphatidyl-1D-myo-inositol 3-phosphate. ATP + 1-Phosphatidyl-D-myo-inositol <=> ADP + 1-Phosphatidyl-1D-myo-inositol 3-phosphate (R03362, EC 2.7.1.137). Catalysed by phosphatidylinositol 3-kinase: UV8b_04292 (66065070).
  1-Phosphatidyl-D-myo-inositol <=> 1-Phosphatidyl-1D-myo-inositol 4-phosphate. 1-Phosphatidyl-1D-myo-inositol 4-phosphate + H2O <=> 1-Phosphatidyl-D-myo-inositol + Orthophosphate (R11680, EC 3.1.3.-). Catalysed by phosphatidylinositol 4-phosphatase: UV8b_02789 (66063567).
  1-Phosphatidyl-1D-myo-inositol 4-phosphate <=> 1-Phosphatidyl-D-myo-inositol 4,5-bisphosphate. 1-Phosphatidyl-D-myo-inositol 4,5-bisphosphate + H2O <=> 1-Phosphatidyl-1D-myo-inositol 4-phosphate + Orthophosphate (R04404, EC 3.1.3.36). Catalysed by inositol polyphosphate 5-phosphatase INPP5B/F: UV8b_00827 (66061605); synaptojanin: UV8b_02962 (66063740).
  (GlcN)1 (Ino(acyl)-P)1 (Man)3 (EtN)1 (P)1 <=> (GlcN)1 (Ino(acyl)-P)1 (Man)4 (EtN)1 (P)1. Dolichyl phosphate D-mannose + G00149 <=> Dolichyl phosphate + G00140 (R07129, EC 2.4.1.-). Catalysed by GPI mannosyltransferase 4: UV8b_03749 (66064527).
  (GlcN)1 (Ino(acyl)-P)1 (Man)4 (EtN)1 (P)1 <=> (GlcN)1 (Ino(acyl)-P)1 (Man)4 (EtN)2 (P)2. Phosphatidylethanolamine + G00140 <=> 1,2-Diacyl-sn-glycerol + G00141 (R05923, EC 2.7.-.-). Catalysed by GPI ethanolamine phosphate transferase 2/3 subunit F: UV8b_00125.
  (GlcN)1 (Ino(acyl)-P)1 (Man)4 (EtN)2 (P)2 <=> (GlcN)1 (Ino(acyl)-P)1 (Man)4 (EtN)3 (P)3. Phosphatidylethanolamine + G00141 <=> 1,2-Diacyl-sn-glycerol + G00151 (R05924, EC 2.7.-.-). Catalysed by GPI ethanolamine phosphate transferase 2/3 subunit F: UV8b_00125; ethanolamine phosphate transferase 2 subunit G: UV8b_06304.
  Menaquinone <=> Menaquinol. Menaquinone + H+ + NADH <=> Menaquinol + NAD+ (R02964, EC 1.6.5.2). Catalysed by NAD(P)H dehydrogenase (quinone): UV8b_07952 (66068729).
  4-Hydroxybenzoate <=> Benzoate. Benzoate + [Reduced NADPH---hemoprotein reductase] + Oxygen <=> 4-Hydroxybenzoate + [Oxidized NADPH---hemoprotein reductase] + H2O (R01295, EC 1.14.14.92). Catalysed by benzoate 4-monooxygenase: UV8b_00540 (66061318).
  2-Polyprenyl-6-methoxy-1,4-benzoquinone <=> 2-Polyprenyl-3-methyl-6-methoxy-1,4-benzoquinone. 2-Polyprenyl-6-methoxy-1,4-benzoquinone + S-Adenosyl-L-methionine <=> 2-Polyprenyl-3-methyl-6-methoxy-1,4-benzoquinone + S-Adenosyl-L-homocysteine (R08774). Catalysed by 2-methoxy-6-polyprenyl-1,4-benzoquinol methylase: UV8b_00661.
  L-Homocysteine <=> L-Methionine. S-Methyl-L-methionine + L-Homocysteine <=> 2 L-Methionine (R11063, EC 2.1.1.10). Catalysed by homocysteine S-methyltransferase: UV8b_01855 (66062633).
  Sucrose <=> D-Glucose + D-Fructose. Sucrose + H2O <=> D-Fructose + D-Glucose (R00801, EC 3.2.1.10, 3.2.1.20, 3.2.1.26). Catalysed by oligo-1,6-glucosidase: UV8b_05883; alpha-glucosidase: UV8b_04728 (66065506), UV8b_04775 (66065553), UV8b_05418 (66066195); beta-fructofuranosidase: UV8b_00190 (66060968), UV8b_04720 (66065498).
  alpha,alpha-Trehalose <=> D-Glucose. alpha,alpha-Trehalose + H2O <=> 2 D-Glucose (R00010, EC 3.2.1.28). Catalysed by alpha,alpha-trehalase: UV8b_04523 (66065301); alpha,alpha-trehalase: UV8b_01483 (66062261).
  UDP-glucose <=> alpha,alpha'-Trehalose 6-phosphate. UDP-glucose + alpha-D-Glucose 6-phosphate <=> UDP + alpha,alpha'-Trehalose 6-phosphate (R02737, EC 2.4.1.15). Catalysed by trehalose 6-phosphate synthase/phosphatase: UV8b_02585 (66063363), UV8b_07751 (66068528).
  alpha,alpha'-Trehalose 6-phosphate <=> alpha,alpha-Trehalose. alpha,alpha'-Trehalose 6-phosphate + H2O <=> alpha,alpha-Trehalose + Orthophosphate (R02778, EC 3.1.3.12). Catalysed by trehalose 6-phosphate synthase/phosphatase: UV8b_02585, UV8b_07751.
  Cellobiose <=> D-Glucose. Cellobiose + H2O <=> 2 D-Glucose (R00306, EC 3.2.1.21). Catalysed by beta-glucosidase: UV8b_00809; beta-glucosidase: UV8b_03154, UV8b_03444, UV8b_04646, UV8b_04781, UV8b_06684.
  Cellulose <=> Cellodextrin. Cellulose + H2O <=> Cellulose + Cellodextrin (R11307, EC 3.2.1.4). Catalysed by endoglucanase: UV8b_01746 (66062524), UV8b_03066 (66063844).
  Cellodextrin <=> Cellobiose. Cellodextrin + (n-2) H2O <=> (n-2) D-Glucose + Cellobiose (R02887, EC 3.2.1.21). Catalysed by beta-glucosidase: UV8b_00809; beta-glucosidase: UV8b_03154, UV8b_03444, UV8b_04646, UV8b_04781, UV8b_06684.
  Cellodextrin <=> Cellobiose (R11308, EC 3.2.1.4). Catalysed by endoglucanase: UV8b_01746, UV8b_03066.
  UDP-glucose <=> 1,3-beta-D-Glucan. UDP-glucose + 1,3-beta-D-Glucan <=> UDP + 1,3-beta-D-Glucan (R03118, EC 2.4.1.34). Catalysed by 1,3-beta-glucan synthase: UV8b_06341 (66067118).
  1,3-beta-D-Glucan <=> D-Glucose. 1,3-beta-D-Glucan + H2O <=> D-Glucose + 1,3-beta-D-Glucan (R00308, EC 3.2.1.39, 3.2.1.58). Catalysed by glucan endo-1,3-beta-D-glucosidase: UV8b_00577 (66061355), UV8b_04913 (66065691); glucan 1,3-beta-glucosidase: UV8b_03408 (66064186), UV8b_05361 (66066138).
  beta-D-Glucoside <=> D-Glucose. beta-D-Glucoside + H2O <=> D-Glucose + ROH (R03527, EC 3.2.1.21). Catalysed by beta-glucosidase: UV8b_00809; beta-glucosidase: UV8b_03154, UV8b_03444, UV8b_04646, UV8b_04781, UV8b_06684.
  D-Glucuronolactone <=> D-Glucarate. D-Glucuronolactone + NAD+ + 2 H2O <=> D-Glucarate + NADH + H+ (R02957, EC 1.2.1.3). Catalysed by aldehyde dehydrogenase (NAD+): UV8b_03255, UV8b_03576, UV8b_06184, UV8b_06649.
  L-Xylulose <=> L-Arabitol. L-Arabitol + NAD+ <=> L-Xylulose + NADH + H+ (R01903, EC 1.1.1.12). Catalysed by L-arabinitol 4-dehydrogenase: UV8b_02684 (66063462).
  O-Succinyl-L-homoserine <=> 2-Oxobutanoate. O-Succinyl-L-homoserine + H2O <=> 2-Oxobutanoate + Succinate + Ammonia (R00999, EC 2.5.1.48). Catalysed by cystathionine gamma-synthase: UV8b_04663, UV8b_05154, UV8b_06342.
  O-Succinyl-L-homoserine <=> L-Homocysteine. O-Succinyl-L-homoserine + Hydrogen sulfide <=> L-Homocysteine + Succinate (R01288, EC 2.5.1.48). Catalysed by cystathionine gamma-synthase: UV8b_04663, UV8b_05154, UV8b_06342.
  Indole-3-acetaldehyde <=> Indole-3-acetate. Indole-3-acetaldehyde + NAD+ + H2O <=> Indole-3-acetate + NADH + H+ (R02678, EC 1.2.1.3). Catalysed by aldehyde dehydrogenase (NAD+): UV8b_03255, UV8b_03576, UV8b_06184, UV8b_06649.
  L-Tryptophan <=> Indolepyruvate. L-Tryptophan + H2O + Oxygen <=> Indolepyruvate + Ammonia + Hydrogen peroxide (R00677, EC 1.4.3.2). Catalysed by L-amino-acid oxidase: UV8b_05824.
  (Indol-3-yl)acetamide <=> Indole-3-acetate. (Indol-3-yl)acetamide + H2O <=> Indole-3-acetate + Ammonia (R03096, EC 3.5.1.4). Catalysed by amidase: UV8b_00847, UV8b_01984, UV8b_05395, UV8b_07047.
  3-Indoleacetonitrile <=> Indole-3-acetate. 3-Indoleacetonitrile + 2 H2O <=> Indole-3-acetate + Ammonia (R03093, EC 3.5.5.1). Catalysed by nitrilase: UV8b_06005.
  L-Formylkynurenine <=> Formylanthranilate. L-Formylkynurenine + H2O <=> Formylanthranilate + L-Alanine (R03936, EC 3.7.1.3). Catalysed by kynureninase: UV8b_01156.
  Anthranilate <=> L-Kynurenine. L-Kynurenine + H2O <=> Anthranilate + L-Alanine (R00987, EC 3.7.1.3). Catalysed by kynureninase: UV8b_01156.
  L-Kynurenine <=> 4-(2-Aminophenyl)-2,4-dioxobutanoate. L-Kynurenine + 2-Oxoglutarate <=> 4-(2-Aminophenyl)-2,4-dioxobutanoate + L-Glutamate (R01956, EC 2.6.1.7). Catalysed by kynurenine aminotransferase: UV8b_06128 (66066905).
  3-Hydroxyanthranilate <=> Cinnavalininate. 2 3-Hydroxyanthranilate + 4 Oxygen <=> Cinnavalininate + 2 Superoxide + 2 Hydrogen peroxide + 2 H+ (R02670, EC 1.11.1.21, 1.11.1.6). Catalysed by catalase: UV8b_02807, UV8b_07184; catalase-peroxidase: UV8b_01469.
  Nicotinate D-ribonucleotide <=> Nicotinate. Nicotinate D-ribonucleotide + Diphosphate + ADP + Orthophosphate <=> Nicotinate + 5-Phospho-alpha-D-ribose 1-diphosphate + ATP + H2O + H+ (R01724, EC 6.3.4.21). Catalysed by nicotinate phosphoribosyltransferase: UV8b_01587 (66062365).
  Nicotinate D-ribonucleotide <=> Deamino-NAD+. Deamino-NAD+ + H2O <=> AMP + Nicotinate D-ribonucleotide (R03004, EC 3.6.1.22). Catalysed by NAD+ diphosphatase: UV8b_06561 (66067338).
  Nicotinate D-ribonucleotide <=> Nicotinate D-ribonucleoside. Nicotinate D-ribonucleotide + H2O <=> Nicotinate D-ribonucleoside + Orthophosphate (R03346, EC 3.1.3.-). Catalysed by IMP and pyridine-specific 5'-nucleotidase: UV8b_04136; pyrimidine and pyridine-specific 5'-nucleotidase: UV8b_01450 (66062228).
  Nicotinate D-ribonucleoside <=> Nicotinate. Nicotinate D-ribonucleoside + H2O <=> Nicotinate + D-Ribose (R10046, EC 3.2.2.3). Catalysed by uridine nucleosidase: UV8b_02606.
  Nicotinate D-ribonucleotide <=> Nicotinate D-ribonucleoside. Nicotinate D-ribonucleotide + ADP <=> Nicotinate D-ribonucleoside + ATP (R03347, EC 2.7.1.173). Catalysed by nicotinamide/nicotinate riboside kinase: UV8b_07258 (66068035).
  NAD+ <=> NADP+. ATP + NAD+ <=> ADP + NADP+ (R00104, EC 2.7.1.23). Catalysed by NAD+ kinase: UV8b_02545 (66063323), UV8b_03083 (66063861).
  NAD+ <=> Nicotinamide. NAD+ + Histone N6-acetyl-L-lysine + H2O <=> Nicotinamide + Histone-L-lysine + O-Acetyl-ADP-ribose + H+ (R10633, EC 2.3.1.286). Catalysed by NAD-dependent protein deacetylase SIR2: UV8b_01862 (66062640), UV8b_05661 (66066438); NAD-dependent protein deacetylase sirtuin 5: UV8b_06232 (66067009).
  NAD+ <=> Nicotinamide. NAD+ + Protein N6-acetyl-L-lysine + H2O <=> Nicotinamide + Protein lysine + O-Acetyl-ADP-ribose + H+ (R10634, EC 2.3.1.286). Catalysed by NAD-dependent protein deacetylase SIR2: UV8b_01862, UV8b_05661; NAD-dependent protein deacetylase sirtuin 5: UV8b_06232.
  NAD+ <=> NADP+. NADPH + NAD+ + H+ <=> NADP+ + NADH + H+ (R13176, EC 7.1.1.1). Catalysed by proton-translocating NAD(P)+ transhydrogenase: UV8b_07090 (66067867).
  dGDP <=> dGTP. dGTP + Pyruvate <=> dGDP + Phosphoenolpyruvate (R01858, EC 2.7.1.40). Catalysed by pyruvate kinase: UV8b_03224.
  dGDP <=> dGMP. ATP + dGMP <=> ADP + dGDP (R02090, EC 2.7.4.8). Catalysed by guanylate kinase: UV8b_08254.
  dCDP <=> dCMP. ATP + dCMP <=> ADP + dCDP (R01665, EC 2.7.4.14). Catalysed by UMP-CMP kinase: UV8b_03986.
  Links Enzyme N6-(lipoyl)lysine + 4-Methyl-2-oxopentanoate and [Dihydrolipoyllysine-residue (2-methylpropanoyl)transferase] S-(3-methylbutanoyl)dihydrolipoyllysine. 4-Methyl-2-oxopentanoate + Enzyme N6-(lipoyl)lysine <=> [Dihydrolipoyllysine-residue (2-methylpropanoyl)transferase] S-(3-methylbutanoyl)dihydrolipoyllysine + CO2 (R01702, EC 1.2.4.4). Catalysed by 2-oxoisovalerate dehydrogenase E1 component subunit alpha: UV8b_00660; 2-oxoisovalerate dehydrogenase E1 component subunit beta: UV8b_05360.
  4-Guanidinobutanamide <=> 4-Guanidinobutanoate. 4-Guanidinobutanamide + H2O <=> 4-Guanidinobutanoate + Ammonia (R03180, EC 3.5.1.4). Catalysed by amidase: UV8b_00847, UV8b_01984, UV8b_05395, UV8b_07047.
  D-Arginine <=> 5-Guanidino-2-oxopentanoate. D-Arginine + H2O + Oxygen <=> 5-Guanidino-2-oxopentanoate + Ammonia + Hydrogen peroxide (R02923, EC 1.4.3.3). Catalysed by D-amino-acid oxidase: UV8b_04468.
  Pyridoxal phosphate <=> Pyridoxamine phosphate. Pyridoxamine phosphate + H2O + Oxygen <=> Pyridoxal phosphate + Ammonia + Hydrogen peroxide (R00277, EC 1.4.3.5). Catalysed by pyridoxamine 5'-phosphate oxidase: UV8b_00900, UV8b_06818.

The pathway described above: Metabolic pathways - Ustilaginoidea virens
KEGG pathway uvi01100
